One subsystem of Lactobacillus plantarum strain Nizo2801 (Tjmoutinho/Lactobacillus), a genome-scale metabolic model of Lactiplantibacillus plantarum: 4 reactions and 3 genes.
The model file names no subsystems; reactions are grouped by the subsystem or pathway that their identifiers have in BiGG, VMH, KEGG or MetaCyc, so a group may be only a fragment of its pathway.

1. rxn03366, EC 1.2.1.-
   H2O + NADP + 5-(2'-Formylethyl)-4,6-dihydroxypicolinate ⇌ NADPH + 2 H+ + 5-(2'-Carboxyethyl)-4,6-dihydroxypicolinate  (cytosol)
   Genes: 1590_._215_._peg_._2150

2. rxn03365, EC 1.2.1.-
   H2O + NAD + 5-(2'-Formylethyl)-4,6-dihydroxypicolinate ⇌ NADH + 2 H+ + 5-(2'-Carboxyethyl)-4,6-dihydroxypicolinate  (cytosol)
   Genes: 1590_._215_._peg_._2150

3. 2-oxoadipate dehydrogenase complex, EC 1.2.4.2, 1.8.1.4, 2.3.1.61
   NAD + CoA + H+ + 2-Oxoadipate ⇌ NADH + CO2 + Glutaryl-CoA  (cytosol)
   Genes: 1590_._215_._peg_._2539

4. Indole-3-acetamide amidohydrolase, EC 3.5.1.4
   H2O + Indole-3-acetamide → NH3 + Indoleacetate  (cytosol)
   Genes: 1590_._215_._peg_._625

Subsystem: Tryptophan metabolism